glycogen degradation I in an organism or community that the file does not name
Subsystem of B_producta (DriesClose/Validation-PaRMMoSaHN), a genome-scale metabolic model of an organism or community that the file does not name. It holds 24 reactions and 15 genes.

reaction | equation | compartment | EC | gene rule | PMID
sucrose glucohydrolase | H2O + Sucrose => D-Glucose + D-Fructose | cytosol | 3.2.1.26, 3.2.1.48 | OCPOBL_01445 or OCPOBL_02615 or OCPOBL_27615 | -
ATP:D-glucose 6-phosphotransferase | D-Glucose + ATP => H+ + ADP + D-glucose-6-phosphate | cytosol | 2.7.1.1, 2.7.1.2 | OCPOBL_00040 or OCPOBL_02520 | -
alpha-D-Glucose 1-phosphate 1,6-phosphomutase | Glucose-1-phosphate <=> D-glucose-6-phosphate | cytosol | 5.4.2.2, 2.7.5.1 | OCPOBL_10225 or OCPOBL_27565 | -
Amylomaltase (maltotriose) | Maltose + Amylotriose <=> D-Glucose + Maltotetraose | cytosol | 2.4.1.25, 2.4.1.3 | OCPOBL_01480 or OCPOBL_12160 or OCPOBL_20010 or OCPOBL_22985 | -
Amylomaltase (maltotetraose) | Maltose + Maltotetraose <=> D-Glucose + Maltopentaose | cytosol | 2.4.1.25, 2.4.1.3 | OCPOBL_01480 or OCPOBL_12160 or OCPOBL_20010 or OCPOBL_22985 | -
Amylomaltase (maltopentaose) | Maltose + Maltopentaose <=> D-Glucose + Maltohexaose | cytosol | 2.4.1.25, 2.4.1.3 | OCPOBL_01480 or OCPOBL_12160 or OCPOBL_20010 or OCPOBL_22985 | -
Amylomaltase (maltohexaose) | Maltose + Maltohexaose <=> D-Glucose + Maltoheptaose | cytosol | 2.4.1.25, 2.4.1.3 | OCPOBL_01480 or OCPOBL_12160 or OCPOBL_20010 or OCPOBL_22985 | -
D-Ribose 1,5-phosphomutase | Ribose 1-phosphate <=> ribose-5-phosphate | cytosol | 5.4.2.7, 2.7.5.6 | OCPOBL_01115 or OCPOBL_10225 or OCPOBL_11070 or OCPOBL_15870 or OCPOBL_27565 | -
alpha-D-Hexose 1-phosphate 1,6-phosphomutase | alpha-D-Hexose 1-phosphate <=> alpha-D-Hexose 6-phosphate | cytosol | 5.4.2.2, 2.7.5.1 | OCPOBL_10225 or OCPOBL_27565 | -
Maltodextrin glucosidase (maltotriose) | H2O + Amylotriose => Maltose + D-Glucose | cytosol | 3.2.1.20 | OCPOBL_27615 | -
maltose glucohydrolase | H2O + Maltose => 2 D-Glucose | cytosol | 3.2.1.20 | OCPOBL_27615 | -
1,4-alpha-D-Glucan:orthophosphate alpha-D-glucosyltransferase | Phosphate + Starch => Glucose-1-phosphate + Amylose | cytosol | 2.4.1.1 | OCPOBL_18575 | -
glycogen phosphorylase | Phosphate + branching glycogen <=> Glucose-1-phosphate + glycogen(n-1)branch | cytosol | 2.4.1.1 | OCPOBL_18575 | -
alpha-D-glucose 1,6-phosphomutase | Glucose-1-phosphate <=> beta-D-Glucose 6-phosphate | cytosol | 5.4.2.2, 2.7.5.1 | OCPOBL_10225 or OCPOBL_27565 | -
Maltodextrin glucosidase (dextrin) | 5 H2O + Dextrin => 6 D-Glucose | cytosol | 3.2.1.20 | OCPOBL_27615 | -
maltose glucohydrolase | H2O + alpha-Maltose => 2 ALPHA-D-GLUCOSE | cytosol | 3.2.1.20 | OCPOBL_27615 | -
ATP:alpha-D-glucose 6-phosphotransferase | ATP + ALPHA-D-GLUCOSE => H+ + ADP + 6-O-phosphonato-alpha-D-glucopyranose | cytosol | 2.7.1.1, 2.7.1.2 | OCPOBL_00040 or OCPOBL_02520 | -
maltose glucohydrolase | H2O + beta-Maltose => 2 ALPHA-D-GLUCOSE | cytosol | 3.2.1.20 | OCPOBL_27615 | -
sucrose glucohydrolase | H2O + Sucrose => beta-D-Glucose + D-Fructose | cytosol | 3.2.1.20 | OCPOBL_27615 | -
ATP:beta-D-glucose 6-phosphotransferase | beta-D-Glucose + ATP => H+ + ADP + beta-D-Glucose 6-phosphate | cytosol | 2.7.1.1, 2.7.1.2 | OCPOBL_00040 or OCPOBL_02520 | -
sucrose glucohydrolase | H2O + Sucrose => D-Fructose + ALPHA-D-GLUCOSE | cytosol | 3.2.1.20 | OCPOBL_27615 | -
D-Ribose 1,5-phosphomutase | Ribose 1-phosphate <=> alpha-D-Ribose 5-phosphate | cytosol | 5.4.2.7, 2.7.5.6 | OCPOBL_01115 or OCPOBL_10225 or OCPOBL_11070 or OCPOBL_15870 or OCPOBL_27565 | -
R06185 | Phosphate + Dextrin => Glucose-1-phosphate + Amylose | cytosol | 2.4.1.1 | OCPOBL_18575 | -
maltodextrin glucosidase | 3 H2O + Maltodextrin => 4 D-Glucose | cytosol | 3.2.1.20 | OCPOBL_27615 | -

Genes: OCPOBL_27615, OCPOBL_00040, OCPOBL_02520, OCPOBL_01445, OCPOBL_02615, OCPOBL_10225, OCPOBL_27565, OCPOBL_01115, OCPOBL_11070, OCPOBL_15870, OCPOBL_18575, OCPOBL_01480, OCPOBL_12160, OCPOBL_20010, OCPOBL_22985